A KEGG organism pathway
Organism: Dictyoglomus turgidum (Prokaryotes > Bacteria > Dictyoglomota > Dictyoglomus)
The steps and any description are KEGG's general ones. This genome's genes are matched to them by orthology.
Only part of this genome's gene assignments is listed here.

[Reaction sequence 1]
Step 1: Acetyl-[acyl-carrier protein] + Malonyl-[acyl-carrier protein] => Acetoacetyl-[acp]. Acetyl-[acyl-carrier protein] + Malonyl-[acyl-carrier protein] <=> Acetoacetyl-[acp] + CO2 + Acyl-carrier protein (R04355, EC 2.3.1.179). Catalysed by 3-oxoacyl-[acyl-carrier-protein] synthase II: Dtur_0945.
Step 2: Acetoacetyl-[acp] => (3R)-3-Hydroxybutanoyl-[acyl-carrier protein]. (3R)-3-Hydroxybutanoyl-[acyl-carrier protein] + NADP+ <=> Acetoacetyl-[acp] + NADPH + H+ (R04533, EC 1.1.1.100). Catalysed by 3-oxoacyl-[acyl-carrier protein] reductase: Dtur_0943.
Step 3: (3R)-3-Hydroxybutanoyl-[acyl-carrier protein] => But-2-enoyl-[acyl-carrier protein]. (3R)-3-Hydroxybutanoyl-[acyl-carrier protein] <=> But-2-enoyl-[acyl-carrier protein] + H2O (R04428, EC 4.2.1.59). Catalysed by 3-hydroxyacyl-[acyl-carrier-protein] dehydratase: Dtur_0821.
Step 4: But-2-enoyl-[acyl-carrier protein] => Butyryl-[acp]. Butyryl-[acp] + NAD+ <=> But-2-enoyl-[acyl-carrier protein] + NADH + H+ (R04429, EC 1.3.1.9). Catalysed by enoyl-[acyl-carrier protein] reductase I: Dtur_0407. Alternatively: Butyryl-[acp] + NADP+ <=> But-2-enoyl-[acyl-carrier protein] + NADPH + H+ (R04430, EC 1.3.1.10). Catalysed by enoyl-[acyl-carrier protein] reductase I: Dtur_0407.
Step 5: Butyryl-[acp] + Malonyl-[acyl-carrier protein] => 3-Oxohexanoyl-[acp]. Butyryl-[acp] + Malonyl-[acyl-carrier protein] <=> 3-Oxohexanoyl-[acp] + CO2 + Acyl-carrier protein (R04952, EC 2.3.1.179). Catalysed by 3-oxoacyl-[acyl-carrier-protein] synthase II: Dtur_0945.
Step 6: 3-Oxohexanoyl-[acp] => (3R)-3-Hydroxyhexanoyl-[acyl-carrier protein]. (3R)-3-Hydroxyhexanoyl-[acyl-carrier protein] + NADP+ <=> 3-Oxohexanoyl-[acp] + NADPH + H+ (R04953, EC 1.1.1.100). Catalysed by 3-oxoacyl-[acyl-carrier protein] reductase: Dtur_0943.
Step 7: (3R)-3-Hydroxyhexanoyl-[acyl-carrier protein] => trans-Hex-2-enoyl-[acp]. (3R)-3-Hydroxyhexanoyl-[acyl-carrier protein] <=> trans-Hex-2-enoyl-[acp] + H2O (R04954, EC 4.2.1.59). Catalysed by 3-hydroxyacyl-[acyl-carrier-protein] dehydratase: Dtur_0821.
Step 8: trans-Hex-2-enoyl-[acp] => Hexanoyl-[acp]. Hexanoyl-[acp] + NAD+ <=> trans-Hex-2-enoyl-[acp] + NADH + H+ (R04955, EC 1.3.1.9). Catalysed by enoyl-[acyl-carrier protein] reductase I: Dtur_0407. Alternatively: Hexanoyl-[acp] + NADP+ <=> trans-Hex-2-enoyl-[acp] + NADPH + H+ (R04956, EC 1.3.1.10). Catalysed by enoyl-[acyl-carrier protein] reductase I: Dtur_0407.
Step 9: Hexanoyl-[acp] + Malonyl-[acyl-carrier protein] => 3-Oxooctanoyl-[acp]. Hexanoyl-[acp] + Malonyl-[acyl-carrier protein] <=> 3-Oxooctanoyl-[acp] + CO2 + Acyl-carrier protein (R04957, EC 2.3.1.179). Catalysed by 3-oxoacyl-[acyl-carrier-protein] synthase II: Dtur_0945.
Step 10: 3-Oxooctanoyl-[acp] => (3R)-3-Hydroxyoctanoyl-[acyl-carrier protein]. (3R)-3-Hydroxyoctanoyl-[acyl-carrier protein] + NADP+ <=> 3-Oxooctanoyl-[acp] + NADPH + H+ (R04536, EC 1.1.1.100). Catalysed by 3-oxoacyl-[acyl-carrier protein] reductase: Dtur_0943.
Step 11: (3R)-3-Hydroxyoctanoyl-[acyl-carrier protein] => trans-Oct-2-enoyl-[acp]. (3R)-3-Hydroxyoctanoyl-[acyl-carrier protein] <=> trans-Oct-2-enoyl-[acp] + H2O (R04537, EC 4.2.1.59). Catalysed by 3-hydroxyacyl-[acyl-carrier-protein] dehydratase: Dtur_0821.
Step 12: trans-Oct-2-enoyl-[acp] => Octanoyl-[acp]. Octanoyl-[acp] + NAD+ <=> trans-Oct-2-enoyl-[acp] + NADH + H+ (R04958, EC 1.3.1.9). Catalysed by enoyl-[acyl-carrier protein] reductase I: Dtur_0407. Alternatively: Octanoyl-[acp] + NADP+ <=> trans-Oct-2-enoyl-[acp] + NADPH + H+ (R04959, EC 1.3.1.10). Catalysed by enoyl-[acyl-carrier protein] reductase I: Dtur_0407.
Step 13: Octanoyl-[acp] + Malonyl-[acyl-carrier protein] => 3-Oxodecanoyl-[acp]. Octanoyl-[acp] + Malonyl-[acyl-carrier protein] <=> 3-Oxodecanoyl-[acp] + CO2 + Acyl-carrier protein (R04960, EC 2.3.1.179). Catalysed by 3-oxoacyl-[acyl-carrier-protein] synthase II: Dtur_0945.
Step 14: 3-Oxodecanoyl-[acp] => (3R)-3-Hydroxydecanoyl-[acyl-carrier protein]. (3R)-3-Hydroxydecanoyl-[acyl-carrier protein] + NADP+ <=> 3-Oxodecanoyl-[acp] + NADPH (R04534, EC 1.1.1.100). Catalysed by 3-oxoacyl-[acyl-carrier protein] reductase: Dtur_0943.
Step 15: (3R)-3-Hydroxydecanoyl-[acyl-carrier protein] => trans-Dec-2-enoyl-[acp]. (3R)-3-Hydroxydecanoyl-[acyl-carrier protein] <=> trans-Dec-2-enoyl-[acp] + H2O (R04535, EC 4.2.1.59). Catalysed by 3-hydroxyacyl-[acyl-carrier-protein] dehydratase: Dtur_0821.
Step 16: trans-Dec-2-enoyl-[acp] => Decanoyl-[acp]. Decanoyl-[acp] + NAD+ <=> trans-Dec-2-enoyl-[acp] + NADH + H+ (R04961, EC 1.3.1.9). Catalysed by enoyl-[acyl-carrier protein] reductase I: Dtur_0407. Alternatively: Decanoyl-[acp] + NADP+ <=> trans-Dec-2-enoyl-[acp] + NADPH + H+ (R04962, EC 1.3.1.10). Catalysed by enoyl-[acyl-carrier protein] reductase I: Dtur_0407.
Step 17: Decanoyl-[acp] + Malonyl-[acyl-carrier protein] => 3-Oxododecanoyl-[acp]. Decanoyl-[acp] + Malonyl-[acyl-carrier protein] <=> 3-Oxododecanoyl-[acp] + CO2 + Acyl-carrier protein (R04963, EC 2.3.1.179). Catalysed by 3-oxoacyl-[acyl-carrier-protein] synthase II: Dtur_0945.
Step 18: 3-Oxododecanoyl-[acp] => (3R)-3-Hydroxydodecanoyl-[acyl-carrier protein]. (3R)-3-Hydroxydodecanoyl-[acyl-carrier protein] + NADP+ <=> 3-Oxododecanoyl-[acp] + NADPH + H+ (R04964, EC 1.1.1.100). Catalysed by 3-oxoacyl-[acyl-carrier protein] reductase: Dtur_0943.
Step 19: (3R)-3-Hydroxydodecanoyl-[acyl-carrier protein] => trans-Dodec-2-enoyl-[acp]. (3R)-3-Hydroxydodecanoyl-[acyl-carrier protein] <=> trans-Dodec-2-enoyl-[acp] + H2O (R04965, EC 4.2.1.59). Catalysed by 3-hydroxyacyl-[acyl-carrier-protein] dehydratase: Dtur_0821.
Step 20: trans-Dodec-2-enoyl-[acp] => Dodecanoyl-[acyl-carrier protein]. Dodecanoyl-[acyl-carrier protein] + NAD+ <=> trans-Dodec-2-enoyl-[acp] + NADH + H+ (R04724, EC 1.3.1.9). Catalysed by enoyl-[acyl-carrier protein] reductase I: Dtur_0407. Alternatively: Dodecanoyl-[acyl-carrier protein] + NADP+ <=> trans-Dodec-2-enoyl-[acp] + NADPH + H+ (R04725, EC 1.3.1.10). Catalysed by enoyl-[acyl-carrier protein] reductase I: Dtur_0407.
Step 21: Dodecanoyl-[acyl-carrier protein] + Malonyl-[acyl-carrier protein] => 3-Oxotetradecanoyl-[acp]. Dodecanoyl-[acyl-carrier protein] + Malonyl-[acyl-carrier protein] <=> 3-Oxotetradecanoyl-[acp] + CO2 + Acyl-carrier protein (R04726, EC 2.3.1.179). Catalysed by 3-oxoacyl-[acyl-carrier-protein] synthase II: Dtur_0945.
Step 22: 3-Oxotetradecanoyl-[acp] => (3R)-3-Hydroxytetradecanoyl-[acyl-carrier protein]. (3R)-3-Hydroxytetradecanoyl-[acyl-carrier protein] + NADP+ <=> 3-Oxotetradecanoyl-[acp] + NADPH + H+ (R04566, EC 1.1.1.100). Catalysed by 3-oxoacyl-[acyl-carrier protein] reductase: Dtur_0943.
Step 23: (3R)-3-Hydroxytetradecanoyl-[acyl-carrier protein] => trans-Tetradec-2-enoyl-[acp]. (3R)-3-Hydroxytetradecanoyl-[acyl-carrier protein] <=> trans-Tetradec-2-enoyl-[acp] + H2O (R04568, EC 4.2.1.59). Catalysed by 3-hydroxyacyl-[acyl-carrier-protein] dehydratase: Dtur_0821.
Step 24: trans-Tetradec-2-enoyl-[acp] => Tetradecanoyl-[acp]. Tetradecanoyl-[acp] + NAD+ <=> trans-Tetradec-2-enoyl-[acp] + NADH + H+ (R04966, EC 1.3.1.9). Catalysed by enoyl-[acyl-carrier protein] reductase I: Dtur_0407. Alternatively: Tetradecanoyl-[acp] + NADP+ <=> trans-Tetradec-2-enoyl-[acp] + NADPH + H+ (R04967, EC 1.3.1.10). Catalysed by enoyl-[acyl-carrier protein] reductase I: Dtur_0407.
Step 25: Tetradecanoyl-[acp] + Malonyl-[acyl-carrier protein] => 3-Oxohexadecanoyl-[acp]. Tetradecanoyl-[acp] + Malonyl-[acyl-carrier protein] <=> 3-Oxohexadecanoyl-[acp] + CO2 + Acyl-carrier protein (R04968, EC 2.3.1.179). Catalysed by 3-oxoacyl-[acyl-carrier-protein] synthase II: Dtur_0945.
Step 26: 3-Oxohexadecanoyl-[acp] => (3R)-3-Hydroxypalmitoyl-[acyl-carrier protein]. (3R)-3-Hydroxypalmitoyl-[acyl-carrier protein] + NADP+ <=> 3-Oxohexadecanoyl-[acp] + NADPH + H+ (R04543, EC 1.1.1.100). Catalysed by 3-oxoacyl-[acyl-carrier protein] reductase: Dtur_0943.
Step 27: (3R)-3-Hydroxypalmitoyl-[acyl-carrier protein] => trans-Hexadec-2-enoyl-[acp]. (3R)-3-Hydroxypalmitoyl-[acyl-carrier protein] <=> trans-Hexadec-2-enoyl-[acp] + H2O (R04544, EC 4.2.1.59). Catalysed by 3-hydroxyacyl-[acyl-carrier-protein] dehydratase: Dtur_0821.
Step 28: trans-Hexadec-2-enoyl-[acp] => Hexadecanoyl-[acp]. Hexadecanoyl-[acp] + NAD+ <=> trans-Hexadec-2-enoyl-[acp] + NADH + H+ (R04969, EC 1.3.1.9). Catalysed by enoyl-[acyl-carrier protein] reductase I: Dtur_0407. Alternatively: Hexadecanoyl-[acp] + NADP+ <=> trans-Hexadec-2-enoyl-[acp] + NADPH + H+ (R04970, EC 1.3.1.10). Catalysed by enoyl-[acyl-carrier protein] reductase I: Dtur_0407.

[Reaction sequence 2 (genes listed for only part of it)]
Step 1: Acetyl-CoA => Malonyl-CoA. ATP + Acetyl-CoA + HCO3- <=> ADP + Orthophosphate + Malonyl-CoA (R00742, EC 6.4.1.2). Catalysed by acetyl-CoA carboxylase, biotin carboxylase subunit: Dtur_1039; acetyl-CoA carboxylase carboxyl transferase subunit alpha: Dtur_1389; acetyl-CoA carboxylase carboxyl transferase subunit beta: Dtur_1390; acetyl-CoA carboxylase biotin carboxyl carrier protein: Dtur_1038.
Step 2: Malonyl-CoA => Malonyl-[acyl-carrier protein]. Malonyl-CoA + Acyl-carrier protein <=> CoA + Malonyl-[acyl-carrier protein] (R01626, EC 2.3.1.39). Catalysed by [acyl-carrier-protein] S-malonyltransferase: Dtur_0942.
Step 3: From the substrate of step 1: Acetyl-CoA => Acetyl-[acyl-carrier protein]. Reaction R01624.
Step 4: Acetyl-[acyl-carrier protein] + Malonyl-[acyl-carrier protein] => Acetoacetyl-[acp]. Reaction R04355 (Dtur_0945), as in step 1 of reaction sequence 1.
- Alternative to steps 3-4: Acetyl-CoA + Malonyl-[acyl-carrier protein] => Acetoacetyl-[acp]. Acetyl-CoA + Malonyl-[acyl-carrier protein] <=> Acetoacetyl-[acp] + CoA + CO2 (R10707, EC 2.3.1.180). Catalysed by 3-oxoacyl-[acyl-carrier-protein] synthase III: Dtur_0941.

[Further reactions]
- Hexadecanoyl-[acp] => 3-Oxostearoyl-[acp]. Hexadecanoyl-[acp] + Malonyl-[acyl-carrier protein] <=> 3-Oxostearoyl-[acp] + Acyl-carrier protein + CO2 (R07762, EC 2.3.1.179). Catalysed by 3-oxoacyl-[acyl-carrier-protein] synthase II: Dtur_0945.
- 3-Oxostearoyl-[acp] => (3R)-3-Hydroxyoctadecanoyl-[acyl-carrier protein]. 3-Oxostearoyl-[acp] + NADPH + H+ <=> (3R)-3-Hydroxyoctadecanoyl-[acyl-carrier protein] + NADP+ (R07763, EC 1.1.1.100). Catalysed by 3-oxoacyl-[acyl-carrier protein] reductase: Dtur_0943.
- (3R)-3-Hydroxyoctadecanoyl-[acyl-carrier protein] => (2E)-Octadecenoyl-[acp]. (3R)-3-Hydroxyoctadecanoyl-[acyl-carrier protein] <=> (2E)-Octadecenoyl-[acp] + H2O (R07764, EC 2.3.1.-, 4.2.1.-). Catalysed by 3-hydroxyacyl-[acyl-carrier-protein] dehydratase: Dtur_0821.
- (2E)-Octadecenoyl-[acp] => Octadecanoyl-[acyl-carrier protein]. (2E)-Octadecenoyl-[acp] + NADH + H+ <=> Octadecanoyl-[acyl-carrier protein] + NAD+ (R07765, EC 1.3.1.9). Catalysed by enoyl-[acyl-carrier protein] reductase I: Dtur_0407.

Name of this pathway: Fatty acid metabolism - Dictyoglomus turgidum
KEGG pathway dtu01212
Class: Pathway map

[Modules complete in this genome]
- Fatty acid biosynthesis, initiation (M00082)
- Fatty acid biosynthesis, elongation (M00083)
